Cardiolipin Biosynthesis CL(8:0/11:0/i-14:0/i-22:0) (SMP0226864)

Organism: Homo sapiens
Category: Metabolite Pathway / Metabolic

Description:
Cardiolipin (CL) is an important component of the inner mitochondrial membrane where it constitutes about 20% of the total lipid composition. It is essential for the optimal function of numerous enzymes that are involved in mitochondrial energy metabolism (Wikipedia). Cardiolipin biosynthesis occurs mainly in the mitochondria, but there also exists an alternative synthesis route for CDP-diacylglycerol that takes place in the endoplasmic reticulum. This second route may supplement this pathway. All membrane-localized enzymes are coloured dark green in the image. First, dihydroxyacetone phosphate (or glycerone phosphate) from glycolysis is used by the cytosolic enzyme glycerol-3-phosphate dehydrogenase [NAD(+)] to synthesize sn-glycerol 3-phosphate. Second, the mitochondrial outer membrane enzyme glycerol-3-phosphate acyltransferase esterifies an acyl-group to the sn-1 position of sn-glycerol 3-phosphate to form 1-acyl-sn-glycerol 3-phosphate (lysophosphatidic acid or LPA). Third, the enzyme 1-acyl-sn-glycerol-3-phosphate acyltransferase converts LPA into phosphatidic acid (PA or 1,2-diacyl-sn-glycerol 3-phosphate) by esterifying an acyl-group to the sn-2 position of the glycerol backbone. PA is then transferred to the inner mitochondrial membrane to continue cardiolipin synthesis. Fourth, magnesium-dependent phosphatidate cytidylyltransferase catalyzes the conversion of PA into CDP-diacylglycerol. Fifth, CDP-diacylglycerol--glycerol-3-phosphate 3-phosphatidyltransferase synthesizes phosphatidylglycerophosphate (PGP). Sixth, phosphatidylglycerophosphatase and protein-tyrosine phosphatase dephosphorylates PGP to form phosphatidylglycerol (PG). Last, cardiolipin synthase catalyzes the synthesis of cardiolipin by transferring a phosphatidyl group from a second CDP-diacylglycerol to PG. It requires a divalent metal cation cofactor.

Reactions among these elements:
1. Dihydroxyacetone phosphate + NADH => Glycerol 3-phosphate + NAD; catalyst: Glycerol-3-phosphate dehydrogenase [NAD(+)], cytoplasmic (GPD1)
2. Octanoyl-CoA + Glycerol 3-phosphate => Coenzyme A + LysoPA(8:0/0:0); catalyst: Glycerol-3-phosphate acyltransferase (GPAM)

Proteins:
Glycerol-3-phosphate dehydrogenase [NAD(+)], cytoplasmic (GPD1, P21695); 1-Acyl-sn-glycerol-3-phosphate acyltransferase epsilon (AGPAT5, Q9NUQ2); Phosphatidate cytidylyltransferase 2 (CDS2, O95674); CDP-diacylglycerol--glycerol-3-phosphate 3-phosphatidyltransferase, mitochondrial (PGS1, Q32NB8); Phosphatidylglycerophosphatase and protein-tyrosine phosphatase 1 (PTPMT1, Q8WUK0); Cardiolipin synthase (CRLS1, Q9UJA2); Glycerol-3-phosphate acyltransferase

Genes in the diagram:
GPAM

Metabolites:
CDP-DG(i-14:0/i-22:0); Coenzyme A; Cytidine monophosphate; Cytidine triphosphate; Dihydroxyacetone phosphate; Glycerol 3-phosphate; Hydrogen Ion; LysoPA(8:0/0:0); NAD; NADH; Octanoyl-CoA; PG(16:0/16:0); Phosphate; Pyrophosphate; Undecanoyl-CoA; Water

References:
PMID 16678169, PMID 21173190, PMID 22409430, PMID 18238778, PMID 16460752, PMID 24549054, PMID 7772607, PMID 14702039, PMID 17974005